2-Acyl-sn-glycero-3-phosphoethanolamine (N-C14:0) metabolism (SMP0677139)

Organism: Escherichia coli (strain 55989 / EAEC)
Category: Metabolite Pathway / Metabolic
Propagated by homology from SMP0653515

Description
The metabolism of 1-Acyl-sn-glycero-3-phosphoethanolamine compounds represents a tightly coordinated sequence of biosynthetic and degradative processes that connect lipid metabolism with central carbon pathways such as glycolysis. The pathway typically begins with the formation of glycerol 3-phosphate, generated through the NADPH-dependent reduction of dihydroxyacetone phosphate (DHAP) by glycerol-3-phosphate dehydrogenase, linking the lipid pathway to glycolytic intermediates. This glycerol 3-phosphate then serves as a foundational scaffold for phospholipid biosynthesis. In the first acylation step, glycerol-3-phosphate acyltransferase transfers an acyl group from a corresponding acyl-CoA (such as lauroyl-, myristoyl-, or palmitoyl-CoA) to the sn-1 position, producing a lysophosphatidic acid (LysoPA) species. A second acyl chain, typically unsaturated, is added at the sn-2 position by 1-acylglycerol-3-phosphate O-acyltransferase, forming a fully acylated phosphatidic acid (PA). This PA is then activated by CDP-diglyceride synthetase using cytidine triphosphate (CTP) to yield CDP-diacylglycerol (CDP-DG), a key intermediate in the biosynthesis of phospholipids. Through the action of phosphatidylserine synthase, L-serine is incorporated to form phosphatidylserine (PS), which is subsequently decarboxylated by phosphatidylserine decarboxylase to produce phosphatidylethanolamine (PE). This PE can then undergo N-acylation of its ethanolamine headgroup, catalyzed by phospholipase A1, which transfers an additional acyl group (often saturated) from an acyl-CoA to form 1-Acyl-sn-glycero-3-phosphoethanolamine (N-acyl-PE). At this point, the N-acyl-PE molecule may function as a membrane-associated signaling or structural lipid. However, it can also be routed back into central metabolism. Glycerophosphoryl diester phosphodiesterase hydrolyzes the compound to yield 1-acyl-sn-glycerol 3-phosphate, ethanolamine, and a proton. The liberated ethanolamine is further catabolized by ethanolamine ammonia-lyase, which converts it into acetaldehyde and ammonia. Acetaldehyde is then oxidized by acetaldehyde dehydrogenase in the presence of NAD⁺ and Coenzyme A to form acetyl-CoA, a core metabolic intermediate that feeds directly into the TCA cycle or glycolysis via the acetyl-CoA.

References
PMID 19165319